Gut microbiome atlas model msp_0066: Histidine metabolism
Organism: [Clostridium] sp. AT4 (metagenomic species pangenome msp_0066)
8 reactions.
The model file names no subsystems; reactions are grouped by the subsystem or pathway that their identifiers have in BiGG, VMH, KEGG or MetaCyc, so a group may be only a fragment of its pathway.

1. 1-(5-Phospho-D-ribosyl)-ATP:pyrophosphate phosphoribosyl-transferase, EC 2.4.2.17
   ATP + PRPP -> PPi + Phosphoribosyl-ATP  (cytosol)

2. Phosphoribosyl-ATP pyrophosphohydrolase, EC 3.6.1.31
   H2O + Phosphoribosyl-ATP -> PPi + Phosphoribosyl-AMP  (cytosol)

3. 1-(5-phospho-D-ribosyl)-AMP 1,6-hydrolase, EC 3.5.4.19
   H2O + Phosphoribosyl-AMP <-> phosphoribosylformiminoaicar-phosphate  (cytosol)

4. 4-imidazolone-5-propanoate amidohydrolase, EC 3.5.2.7
   H2O + 4-Imidazolone-5-propanoate -> N-Formimino-L-glutamate  (cytosol)

5. 5-Formiminotetrahydrofolate:L-glutamate N-formiminotransferase, EC 2.1.2.5
   L-Glutamate + 5-Formiminotetrahydrofolate <-> Tetrahydrofolate + N-Formimino-L-glutamate  (cytosol)

6. L-Histidinol-phosphate phosphohydrolase, EC 3.1.3.15
   H2O + L-histidinol-phosphate -> Phosphate + H+ + L-Histidinol  (cytosol)

7. 5-Amino-2-oxopentanoate:2-oxoglutarate aminotransferase, EC 2.6.1.9
   2-Oxoglutarate + L-histidinol-phosphate <-> L-Glutamate + imidazole acetol-phosphate  (cytosol)

8. Imidazole acetaldehyde:NAD+ oxidoreductase, EC 1.2.1.3
   H2O + NAD + Imidazole acetaldehyde -> NADH + 2 H+ + 4-Imidazoleacetate  (cytosol)